A KEGG organism pathway
Organism: Corynebacterium pseudotuberculosis 48252 (Prokaryotes > Bacteria > Actinomycetota > Corynebacterium)
Derived from the reference map by orthology, which does not show that the pathway is active here.

Reactions:
Hydrogen sulfide => L-Cysteine. O-Acetyl-L-serine + Hydrogen sulfide <=> L-Cysteine + Acetate (R00897, EC 2.5.1.47). Catalysed by cysteine synthase: CPTA_00076.

This pathway is Sulfur cycle - Corynebacterium pseudotuberculosis 48252.
KEGG pathway cpse01320
Class: Pathway map

Sulfur is one of the six most common chemical elements CHNOPS that constitute living organisms. This map shows a biogeochemical cycle of sulfur compounds and how different microorganisms are responsible for chemical transformations under different environments including atmospheric, hydrospheric and lithospheric environments. Details of chemical reactions and responsible enzymes are shown in map00920 for Sulfur metabolism. Here chemical transformations are represented by KEGG modules, including sulfur reduction from elemental sulfur to hydrogen sulfide by sulfur-reducing bacteria and archaea, sulfide oxidation from hydrogen sulfide to elemental sulfur by sulfur-oxidizing phototrophs, sulfur oxidataion from thiosulfate to sulfate by sulfur-oxidizing chemotrophs, dissimilatory sulfate reduction by sulfate-reducing bacteria and archaea, and assimilatory sulfate reduction by both prokaryotes and eukaryotes excluding animals.

Modules complete in this genome:
Cysteine biosynthesis, serine => cysteine (M00021)
